SRR9205559.asm1 (Gibbons-Lab/2021_microbiome_course_data): Nitrogen metabolism
Organism: an organism or community that the file does not name
14 reactions and 11 genes.
The model file names no subsystems; reactions are grouped by the subsystem or pathway that their identifiers have in BiGG, VMH, KEGG or MetaCyc, so a group may be only a fragment of its pathway.

- Agmatine + H2O => N-Carbamoylputrescine + Ammonium in the cytosol. Agmatine deaminase (EC 3.5.3.12), encoded by k141_42_23.
- N-Carbamoylputrescine + 2 H2O + H+ => Bicarbonate + Ammonium + Putrescine in the cytosol. N-carbamoylputrescine amidohydrolase, encoded by k141_42_24.
- Allantoin + H2O => Allantoate + H+ in the cytosol. Allantoinase (EC 3.5.2.5), encoded by k141_21_62 or k141_85_46.
- CO2 + 5,10-Methylenetetrahydrofolate + NADH + Ammonium => Glycine + NAD+ + 5,6,7,8-Tetrahydrofolate in the cytosol. Glycine cleavage system, cytosol (EC 1.4.4.2, 1.8.1.4, 2.1.2.10), encoded by k141_61_99.
- H+ + NADH + 2 Nitric oxide => H2O + Nitrous oxide + NAD+ in the cytosol. NADH:flavorubredoxin oxidoreductase (EC 1.7.1.14), encoded by k141_4_297.
- H+ + Nitrous oxide + NADH => H2O + Nitrogen + NAD+ in the cytosol. Nitrous oxide reductase (nadh) (EC 1.7.99.6), encoded by k141_77_286.
- 5 H+ + 3 NADPH + Nitrite => 2 H2O + 3 NADP+ + Ammonium in the cytosol. Nitrite Reductase (NADPH) (EC 1.7.1.4), encoded by k141_115_52.
- 2 H+ [periplasm] + Nitrite [periplasm] + 3 Ubiquinol-8 [cytosol] => 2 H2O [periplasm] + Ammonium [periplasm] + 3 Ubiquinone-8 [cytosol]. Nitrite Reductase (Ubiquinole-8, periplasm), encoded by k141_55_65.
- 2 H+ [periplasm] + 3 Menaquinol 8 [cytosol] + Nitrite [periplasm] => 2 H2O [periplasm] + 3 Menaquinone 8 [cytosol] + Ammonium [periplasm]. Nitrite Reductase (Menaquinole-8, periplasm), encoded by k141_55_65.
- 4 H+ + 3 NADH + Nitrite => H2O + 3 NAD+ + Ammonium hydroxide in the cytosol. Nitrite reductase (NADH), encoded by k141_115_52.
- 4 H+ + 3 NADPH + Nitrite => H2O + 3 NADP+ + Ammonium hydroxide in the cytosol. Nitrite reductase (NADPH) (EC 1.7.1.4), encoded by k141_115_52.
- H2O + 2 H+ + (-)-Ureidoglycolate => CO2 + Glyoxylate + 2 Ammonium in the cytosol. Ureidoglycolate hydrolase (EC 3.5.1.116, 3.5.3.19), no gene assigned.
- L-Glutamate + H2O + NAD+ <=> 2-Oxoglutarate + 2 H+ + NADH + Ammonia in the cytosol. Glutamate dehydrogenase (NAD) (EC 1.4.1.2, 1.4.1.3, 1.4.1.4), encoded by k141_59_55.
- 2-Oxoglutarate + 2 Reduced ferredoxin + L-Glutamine + 2 H+ => 2 Oxidized ferredoxin + 2 L-Glutamate in the cytosol. L-glutamate ferredoxin oxidoreductase (EC 1.4.7.1), encoded by k141_77_110.